Glyoxylate and dicarboxylate metabolism in Enterococcus faecium UAA950
Subsystem of AGORA2 Enterococcus faecium UAA950, a genome-scale metabolic model of Enterococcus faecium UAA950, version 2.01. It holds 3 reactions and 2 genes.

1. lacaldehyde reductase (S-propane-1,2-diol forming), EC 1.1.1.77
   H+ + (S)-lactaldehyde + NADH <-> (S)-propane-1,2-diol + NAD+  (cytosol)
   Genes: UKA_RS13900

2. tartronate semialdehyde reductase irreversible
   2-Hydroxy-3-oxopropanoate + H+ + NADH -> D-glycerate + NAD+  (cytosol)
   Genes: UKA_RS18365

3. tartronate semialdehyde reductase, NADP, EC 1.1.1.60
   2-Hydroxy-3-oxopropanoate + H+ + NADPH <-> D-glycerate + NADP+  (cytosol)
   Genes: UKA_RS18365